Pyrimidine catabolism in an organism or community that the file does not name
Subsystem of Bproducta.tcds.top4.gramPosN.cim8.manual (NoraBeier/cAAMsGEMs_of_SIHUMIx), a genome-scale metabolic model of an organism or community that the file does not name. It holds 5 reactions and 1 gene.
The model file names no subsystems; reactions are grouped by the subsystem or pathway that their identifiers have in BiGG, VMH, KEGG or MetaCyc, so a group may be only a fragment of its pathway.

1. Dihydropyrimidinase (dihydrothymine) (DHPM2), EC 3.5.2.2
   5,6-Dihydrothymine + H2O => 3-Ureidoisobutyrate + H+  (cytosol)
   Genes: lcl_CP039126_1_prot_QMW79634_1_3880
   Rhea 37335, 37336; MetaNetX MNXR97433

2. Beta-ureidopropionase (D-3-amino-isobutanoate forming) (BUP2)
   3-Ureidoisobutyrate + H2O + 2 H+ => D-3-Amino-isobutanoate + CO2 + Ammonium  (cytosol)
   MetaNetX MNXR96346

3. Dihydrouracil dehydrogenase (NADP) (DURAD), EC 1.3.1.2
   5,6-dihydrouracil + Nicotinamide adenine dinucleotide phosphate <=> H+ + Nicotinamide adenine dinucleotide phosphate - reduced + Uracil  (cytosol)
   Rhea 18093, 18094; KEGG R00978; MetaNetX MNXR97814

4. Dihydrothymin dehydrogenase (NADP) (DURAD2), EC 1.3.1.2
   5,6-Dihydrothymine + Nicotinamide adenine dinucleotide phosphate <=> H+ + Nicotinamide adenine dinucleotide phosphate - reduced + Thymine  (cytosol)
   MetaNetX MNXR97815

5. B-ureidopropionase (UPPN), EC 3.5.1.6
   N-Carbamoyl-beta-alanine + H2O + 2 H+ => Beta-Alanine + CO2 + Ammonium  (cytosol)
   Rhea 11184, 11185; KEGG R00905; MetaNetX MNXR96347